One subsystem of AGORA2 Escherichia coli P0302293 3, a genome-scale metabolic model of Escherichia coli P0302293 3, version 2.01: 27 reactions and 28 genes.

reaction | equation | compartment | EC | gene rule | PMID
3-hydroxycinnamate hydroxylase | 3-hydroxycinnamic acid + proton + Nicotinamide adenine dinucleotide - reduced + O2 → 2,3-dihydroxicinnamic acid + Water + Nicotinamide adenine dinucleotide | cytosol | 1.14.13.- | ECP03022933_RS01940 | -
3-(3-hydroxy-phenyl)propionate hydroxylase | 3-(3-hydroxy-phenyl)propionate + proton + Nicotinamide adenine dinucleotide - reduced + O2 → 3-(2,3-Dihydroxyphenyl)propanoate + Water + Nicotinamide adenine dinucleotide | cytosol | 1.14.13.- | ECP03022933_RS01940 | -
Cinnamate dioxygenase | trans-Cinnamate + proton + Nicotinamide adenine dinucleotide - reduced + O2 → cis-3-(3-carboxyethenyl)-3,5-cyclohexadiene-1,2-diol + Nicotinamide adenine dinucleotide | cytosol | 1.14.12.19, 1.14.12.- | ECP03022933_RS13795 or ECP03022933_RS13800 | -
2,3-dihydroxycinnamate dehydrogenase | cis-3-(3-carboxyethenyl)-3,5-cyclohexadiene-1,2-diol + Nicotinamide adenine dinucleotide → 2,3-dihydroxicinnamic acid + proton + Nicotinamide adenine dinucleotide - reduced | cytosol | 1.3.1.87 | ECP03022933_RS13810 | -
3-deoxy-D-arabino-heptulosonate 7-phosphate synthetase | D-Erythrose 4-phosphate + Water + Phosphoenolpyruvate → 2-Dehydro-3-deoxy-D-arabino-heptonate 7-phosphate + hydrogenphosphate | cytosol | 4.1.2.15 | unknown gene and (ECP03022933_RS14145 or ECP03022933_RS12690 or ECP03022933_RS08575) and unknown gene | -
3-dehydroquinate synthase | 2-Dehydro-3-deoxy-D-arabino-heptonate 7-phosphate → 3-Dehydroquinate + hydrogenphosphate | cytosol | 4.2.3.4 | ECP03022933_RS18395 | -
3-dehydroquinate dehydratase, irreversible | 3-Dehydroquinate → 3-Dehydroshikimate + Water | cytosol | 4.2.1.10 | ECP03022933_RS08510 | -
shikimate dehydrogenase | 3-Dehydroshikimate + proton + Nicotinamide adenine dinucleotide phosphate - reduced ⇌ Nicotinamide adenine dinucleotide phosphate + Shikimate | cytosol | 1.1.1.25 | ECP03022933_RS25765 or ECP03022933_RS08505 | -
shikimate kinase | ATP + Shikimate → ADP + proton + Shikimate 5-phosphate | cytosol | 2.7.1.71 | 1116074.3.3608_1.peg | -
3-phosphoshikimate 1-carboxyvinyltransferase | Phosphoenolpyruvate + Shikimate 5-phosphate ⇌ 5-O-(1-Carboxyvinyl)-3-phosphoshikimate + hydrogenphosphate | cytosol | 2.5.1.19 | 1116074.3.932_6.peg | -
chorismate synthase | 5-O-(1-Carboxyvinyl)-3-phosphoshikimate → chorismate + hydrogenphosphate | cytosol | 4.2.3.5 | 1116074.3.2418_9.peg | -
chorismate mutase | chorismate → Prephenate | cytosol | 5.4.99.5 | 1116074.3.2754_10_13.peg or 1116074.3.2755_10_23.peg | -
L-arogenate:2-oxoglutarate aminotransferase | L-Arogenate + Oxaloacetate ⇌ L-aspartate + Prephenate | cytosol | 2.6.1.57 | 1116074.3.2114_20.peg or 1116074.3.4343_16.peg or 1116074.3.4738_21.peg or 1116074.3.952_21.peg | -
prephenate dehydratase | proton + Prephenate → Carbon dioxide + Water + keto-phenylpyruvate | cytosol | 4.2.1.51 | 1116074.3.2754_10_13.peg | -
Phenylalanine Transaminase | 2-Oxoglutarate + L-phenylalanine ⇌ L-glutamate + keto-phenylpyruvate | cytosol | 2.6.1.1, 2.6.1.42, 2.6.1.5, 2.6.1.57, 2.6.1.58, 2.6.1.9 | 1116074.3.2114_20.peg or 1116074.3.4343_16.peg or 1116074.3.4738_21.peg or 1116074.3.952_21.peg | -
Phenylpyruvate:Oxygen Oxidoreductase (Hydroxylating, Decarboxylating) | O2 + keto-phenylpyruvate → 2-Hydroxyphenylacetate + Carbon dioxide | cytosol | 1.13.11.27 | ECP03022933_RS22935 | -
2-hydroxy-6-ketonona-2,4-dienedioic acid hydrolase | Water + 2-Hydroxy-6-oxonona-2,4-diene-1,9-dioate → proton + 2-Oxopent-4-enoate + Succinate | cytosol | 3.7.1.- | ECP03022933_RS01950 | -
2-oxopent-4-enoate hydratase | Water + 2-Oxopent-4-enoate → 4-Hydroxy-2-oxopentanoate | cytosol | 4.2.1.80 | ECP03022933_RS01955 | -
4-hydroxy-2-oxopentanoate aldolase | 4-Hydroxy-2-oxopentanoate → Acetaldehyde + Pyruvate | cytosol | 4.1.3.39 | ECP03022933_RS01965 | -
2-hydroxy-6-ketononotrienedioate hydrolase | Water + 2-hydroxy-6-ketononatrienedioate → Fumarate + proton + 2-Oxopent-4-enoate | cytosol | 3.7.1.14 | ECP03022933_RS01950 | -
Melilotate 3-monooxygenase | proton + Melilotate + Nicotinamide adenine dinucleotide - reduced + O2 → 3-(2,3-Dihydroxyphenyl)propanoate + Water + Nicotinamide adenine dinucleotide | cytosol | 1.14.13.4 | ECP03022933_RS01940 | -
Phenylpropanoate Dioxygenase | proton + Nicotinamide adenine dinucleotide - reduced + O2 + Phenylpropanoate → cis-3-(3-carboxyethyl)-3,5-cyclohexadiene-1,2-diol + Nicotinamide adenine dinucleotide | cytosol | 1.14.12.19 | ECP03022933_RS13795 or ECP03022933_RS13800 or (ECP03022933_RS13805 and ECP03022933_RS13815) | -
2,3-dihydroxyphenylpropionate dehydrogenase | cis-3-(3-carboxyethyl)-3,5-cyclohexadiene-1,2-diol + Nicotinamide adenine dinucleotide → 3-(2,3-Dihydroxyphenyl)propanoate + proton + Nicotinamide adenine dinucleotide - reduced | cytosol | 1.3.1.87 | ECP03022933_RS13810 | -
Phenylacetaldehyde:NAD+ Oxidoreductase Phenylalanine Metabolism Styrene Degradation | Water + Nicotinamide adenine dinucleotide + phenylacetaldehyde → 2 proton + Nicotinamide adenine dinucleotide - reduced + phenylacetate | cytosol | 1.2.1.5 | ECP03022933_RS09235 | -
Phenylacetate Coenzyme A Ligase | ATP + Coenzyme A + phenylacetate → AMP + phenylacetyl-CoA(4-) + Diphosphate | cytosol | 6.2.1.30 | ECP03022933_RS09170 | -
predicted multicomponent oxygenase/reductase subunit for phenylacetic acid degradation | Water + O2 + phenylacetyl-CoA(4-) → cis-dihydrodiol derivative of phenylacetyl-CoA | cytosol | 1.14.13.149 | - | -
Beta-ketoadipyl-CoA thiolase | Coenzyme A + cis-dihydrodiol derivative of phenylacetyl-CoA + Water → Acetyl-CoA + 3-hydroxyadipyl-CoA | cytosol | 2.3.1.16 | - | -

Genes: ECP03022933_RS01940, 1116074.3.2754_10_13.peg, 1116074.3.2755_10_23.peg, 1116074.3.2418_9.peg, ECP03022933_RS13795, ECP03022933_RS13800, ECP03022933_RS14145, ECP03022933_RS12690, ECP03022933_RS08575, ECP03022933_RS13810, ECP03022933_RS18395, ECP03022933_RS08510, ECP03022933_RS01950, ECP03022933_RS01965, 1116074.3.2114_20.peg, 1116074.3.4343_16.peg, 1116074.3.4738_21.peg, 1116074.3.952_21.peg, ECP03022933_RS01955, ECP03022933_RS09170, ECP03022933_RS22935, ECP03022933_RS13805, ECP03022933_RS13815, 1116074.3.932_6.peg, ECP03022933_RS25765, ECP03022933_RS08505, 1116074.3.3608_1.peg, ECP03022933_RS09235

Subsystem: Phenylalanine metabolism